One subsystem of AGORA2 Escherichia coli ETEC H10407, a genome-scale metabolic model of Escherichia coli ETEC H10407, version 2.01: 4 reactions and 4 genes.

1. alpha,beta-Dihydroxyethyl-TPP:formaldehyde glycolaldehydetransferase
   alpha,beta-Dihydroxyethyl-ThDP + formaldehyde <-> glycerone + H+ + Thiamine diphosphate  (cytosol)
   Genes: WP_000006797.1

2. D-Xylulose-5-phosphate:formaldehyde glycolaldehydetransferase
   formaldehyde + D-xylulose 5-phosphate(2-) <-> glycerone + Glyceraldehyde 3-phosphate  (cytosol)
   Genes: WP_000006797.1

3. formaldehyde dehydrogenase, EC 1.1.1, 1.1.1.284
   hydroxymethylglutathione + NAD+ <-> S-formylglutathionate(1-) + H+ + NADH  (cytosol)
   Genes: ETEC_RS02225 or WP_000842102.1
   MetaNetX MNXR2062

4. S-(hydroxymethyl)glutathione:NADP+ oxidoreductase, EC 1.1.1.284
   S-(hydroxymethyl)glutathione(1-) + NADP+ <-> S-formylglutathionate(1-) + H+ + NADPH  (cytosol)
   Genes: WP_000646173.1 or (WP_000842102.1 or ETEC_RS02225)
   MetaNetX MNXR8605

Genes: WP_000006797.1, ETEC_RS02225, WP_000842102.1, WP_000646173.1

Subsystem: Methane metabolism